One subsystem of EMBL GEMs Oxalobacter formigenes HC 1, a genome-scale metabolic model of Oxalobacter formigenes HC 1: 10 reactions and 1 gene.
The model file names no subsystems; reactions are grouped by the subsystem or pathway that their identifiers have in BiGG, VMH, KEGG or MetaCyc, so a group may be only a fragment of its pathway.

- (R)-3-Hydroxydecanoyl-[acyl-carrier protein] + CoA <-> Acyl carrier protein + (R)-Hydroxydecanoyl-CoA in the cytosol. 3 Hydroxyacyl ACPCoA Transacylase, no gene assigned.
- (R)-3-Hydroxydodecanoyl-[acyl-carrier protein] + CoA <-> Acyl carrier protein + (R)-3-Hydroxydodecanoyl-CoA in the cytosol. 3 Hydroxyacyl ACPCoA Transacylase, no gene assigned.
- (R)-3-Hydroxytetradecanoyl-[acyl-carrier protein] + CoA <-> Acyl carrier protein + (R)-3-hydroxytetradecanoyl-coa in the cytosol. 3 Hydroxyacyl ACPCoA Transacylase, no gene assigned.
- (R)-3-Hydroxyhexanoyl-[acyl-carrier protein] + CoA <-> Acyl carrier protein + (R)-Hydroxyhexanoyl-CoA in the cytosol. 3 Hydroxyacyl ACPCoA Transacylase, no gene assigned.
- (R)-3-Hydroxyoctanoyl-[acyl-carrier protein] + CoA <-> Acyl carrier protein + (R)-Hydroxyoctanoyl-CoA in the cytosol. 3 Hydroxyacyl ACPCoA Transacylase, no gene assigned.
- 3-Oxooctanoyl-CoA + H+ + NADPH <-> NADP+ + (R)-Hydroxyoctanoyl-CoA in the cytosol. 3R  3 Hydroxyacyl CoANADP oxidoreductase (EC 1.1.1.36), encoded by fabG [WP_005879470_1].
- 3-Oxohexanoyl-CoA + H+ + NADPH <-> NADP+ + (R)-Hydroxyhexanoyl-CoA in the cytosol. 3R  3 Hydroxyacyl CoANADP oxidoreductase (EC 1.1.1.36), encoded by fabG [WP_005879470_1].
- 3-Oxotetradecanoyl-CoA + H+ + NADPH <-> NADP+ + (R)-3-hydroxytetradecanoyl-coa in the cytosol. 3R  3 Hydroxyacyl CoANADP oxidoreductase (EC 1.1.1.36), encoded by fabG [WP_005879470_1].
- 3-Oxododecanoyl-CoA + H+ + NADPH <-> NADP+ + (R)-3-Hydroxydodecanoyl-CoA in the cytosol. R  Hydroxyacyl CoANADP oxidoreductase, encoded by fabG [WP_005879470_1].
- 3-Oxodecanoyl-CoA + H+ + NADPH <-> NADP+ + (R)-Hydroxydecanoyl-CoA in the cytosol. 3R  3 Hydroxyacyl CoANADP oxidoreductase (EC 1.1.1.36), encoded by fabG [WP_005879470_1].

Subsystem: PHAs Metabolism